One subsystem of Path2Models BMID000000141396, a genome-scale metabolic model of Liberibacter asiaticus (strain psy62): 2 reactions and 1 gene.
The model assigns no subsystems; reactions are grouped by the KEGG pathway of their KEGG reaction, so a group may be only a fragment of its pathway. Arrows are two-way because the pipeline did not curate directions.

1. 1-hydroxy-2-naphthoate,NADH:oxygen oxidoreductase (2-hydroxylating, decarboxylating), EC 1.14.13.1, 1.14.13.135
   2 H(+) + NADH(2-) + 1-hydroxy-2-naphthoate + dioxygen <-> CO(2) + H2O + NAD(+) + naphthalene-1,2-diol  (intracellular)
   Genes: CLIBASIA_00255

2. salicylate,NADH:oxygen oxidoreductase (1-hydroxylating, decarboxylating), EC 1.14.13.1
   2 H(+) + NADH(2-) + salicylate + dioxygen <-> CO(2) + catechol + H2O + NAD(+)  (intracellular)
   Genes: CLIBASIA_00255

Subsystem: Polycyclic aromatic hydrocarbon degradation